One subsystem of AGORA2 Enterococcus faecium E4215, a genome-scale metabolic model of Enterococcus faecium E4215, version 2.01: 4 reactions and 4 genes.

1. Adenine Phosphoribosyltransferase, EC 2.4.2.7, 2.4.2.8
   Adenine + 5-Phospho-alpha-D-ribose 1-diphosphate => AMP + Diphosphate  (cytosol)
   Genes: OKY_RS12285

2. Guanine Phosphoribosyltransferase, EC 2.4.2.22, 2.4.2.7, 2.4.2.8
   Guanine + 5-Phospho-alpha-D-ribose 1-diphosphate => GMP + Diphosphate  (cytosol)
   Genes: OKY_RS15740

3. Hypoxanthine Phosphoribosyltransferase (Hypoxanthine), EC 2.4.2.8
   Hypoxanthine + 5-Phospho-alpha-D-ribose 1-diphosphate => IMP + Diphosphate  (cytosol)
   Genes: OKY_RS15740

4. uracil phosphoribosyltransferase, EC 2.4.2.9
   5-Phospho-alpha-D-ribose 1-diphosphate + uracil => Diphosphate + UMP  (cytosol)
   Genes: OKY_RS12480 and (OKY_RS12480 or OKY_RS14045)

Genes: OKY_RS12285, OKY_RS15740, OKY_RS12480, OKY_RS14045

Subsystem: Nucleotide salvage pathway